Complex alcohol metabolism in an organism or community that the file does not name
Subsystem of tarmodelspmobe (hongzhonglu/AlphaGEM), a genome-scale metabolic model of an organism or community that the file does not name. It holds 21 reactions and 19 genes.

1. 3-isopropylmalate 3-methyltransferase (r_0059), EC 2.1.1.145
   (2R,3S)-3-isopropylmalate + S-adenosyl-L-methionine → 3-hydroxy-2-isopropyl-4-methoxy-4-oxobutanoate + S-adenosyl-L-homocysteine  (cytosol)
   Genes: Q9UTA9 or O13871 or O74529 or Q9UTA8 or O94628
   Evidence: PMID 15147181

2. 3-methyl-2-oxobutanoate decarboxylase (r_0062), EC 4.1.1.-, 4.1.1.1, 4.1.1.43, 4.1.1.74
   3-methyl-2-oxobutanoate + H+ → CO2 + isobutyraldehyde  (cytosol)
   Genes: Q09737 or Q9P7P6 or O42873 or Q9P7P6 or Q92345
   Evidence: PMID 12902239

3. aldehyde dehydrogenase (isobutyl alcohol, NAD) (r_0182), EC 1.1.1.-, 1.1.1.1, 1.1.1.284
   H+ + isobutyraldehyde + NADH → isobutanol + NAD  (cytosol)
   Genes: Q9P6I8 or P00332 or P78870 or O74540 or Q9P6I8 or P78870
   Evidence: PMID 12702265

4. alcohol acetyltransferase (isobutyl alcohol) (r_0161), EC 2.3.1.84
   acetyl-CoA + isobutanol → CoA + isobutyl acetate  (cytosol)
   Genes: Q09710
   Evidence: PMID 12957907

5. isobutyl acetate-hydrolyzing esterase (r_0657), EC 3.1.-.-
   H2O + isobutyl acetate → acetate + H+ + isobutanol  (cytosol)
   Genes: O74648
   Evidence: PMID 10855721

6. aldehyde dehydrogenase (isobutyl alcohol, NADP) (r_0184), EC 1.1.1.2
   H+ + isobutyraldehyde + NADPH → isobutanol + NADP(+)  (cytosol)
   Genes: Q9P6I8 or P78870
   Evidence: PMID 11742541, 12423374

7. 3-methyl-2-oxopentanoate decarboxylase (r_0064), EC 4.1.1.-, 4.1.1.1, 4.1.1.43, 4.1.1.74
   (S)-3-methyl-2-oxopentanoate + H+ → 2-methylbutanal + CO2  (cytosol)
   Genes: Q09737 or Q9P7P6 or O42873 or Q9P7P6 or Q92345
   Evidence: PMID 12902239

8. aldehyde dehydrogenase (2-methylbutanol, NAD) (r_0166), EC 1.1.1.-, 1.1.1.1, 1.1.1.284
   2-methylbutanal + H+ + NADH → 2-methylbutanol + NAD  (cytosol)
   Genes: Q9P6I8 or P00332 or P78870 or O74540 or Q9P6I8 or P78870
   Evidence: PMID 12702265

9. alcohol acetyltransferase (2-methylbutanol) (r_0158), EC 2.3.1.84
   2-methylbutanol + acetyl-CoA → 2-methylbutyl acetate + CoA  (cytosol)
   Genes: Q09710
   Evidence: PMID 12957907

10. aldehyde dehydrogenase (2-methylbutanol, NADP) (r_0168), EC 1.1.1.-, 1.1.1.2
   2-methylbutanal + H+ + NADPH → 2-methylbutanol + NADP(+)  (cytosol)
   Genes: Q10494 or O59826 or O42888 or Q9P6I8 or P78870
   Evidence: PMID 12210903, 12423374

11. 4-methyl-2-oxopentanoate decarboxylase (r_0072), EC 4.1.1.-
   4-methyl-2-oxopentanoate + H+ → 3-methylbutanal + CO2  (cytosol)
   Genes: Q9P7P6 or Q92345
   Evidence: PMID 12902239
   Note: MetaNetX ID curated (PR #220)

12. aldehyde dehydrogenase (isoamyl alcohol, NAD) (r_0179), EC 1.1.1.-, 1.1.1.1, 1.1.1.284
   3-methylbutanal + H+ + NADH → isoamylol + NAD  (cytosol)
   Genes: Q9P6I8 or P00332 or P78870 or O74540 or Q9P6I8 or P78870
   Evidence: PMID 12702265
   Note: MetaNetX ID curated (PR #220)

13. alcohol acetyltransferase (isoamyl alcohol) (r_0160), EC 2.3.1.84
   acetyl-CoA + isoamylol → CoA + isoamyl acetate  (cytosol)
   Genes: Q09710
   Evidence: PMID 12957907

14. isoamyl acetate-hydrolyzing esterase (r_0656), EC 3.1.-.-
   H2O + isoamyl acetate → acetate + H+ + isoamylol  (cytosol)
   Genes: O74648
   Evidence: PMID 10855721

15. aldehyde dehydrogenase (isoamyl alcohol, NADP) (r_0181), EC 1.1.1.2
   3-methylbutanal + H+ + NADPH → isoamylol + NADP(+)  (cytosol)
   Genes: Q9P6I8 or P78870
   Evidence: PMID 11742541, 12423374
   Note: MetaNetX ID curated (PR #220)

16. alcohol acetyltransferase (phenylethanol alcohol) (r_0162), EC 2.3.1.84
   2-phenylethanol + acetyl-CoA → CoA + phenethyl acetate  (cytosol)
   Genes: Q09710
   Evidence: PMID 12957907

17. aldehyde dehydrogenase (2-methylbutanol, NAD) (r_0167), EC 1.1.1.1
   2-methylbutanal + H+ + NADH → 2-methylbutanol + NAD  (mitochondrion)
   Genes: Q09669 or Q9P6I8 or P00332 or Q9P6I8 or P78870
   Evidence: PMID 12499363

18. aldehyde dehydrogenase (isoamyl alcohol, NAD) (r_0180), EC 1.1.1.1
   3-methylbutanal + H+ + NADH → isoamylol + NAD  (mitochondrion)
   Genes: Q09669 or Q9P6I8 or P00332 or Q9P6I8 or P78870
   Evidence: PMID 12499363
   Note: MetaNetX ID curated (PR #220)

19. aldehyde dehydrogenase (isobutyl alcohol, NAD) (r_0183), EC 1.1.1.1
   H+ + isobutyraldehyde + NADH → isobutanol + NAD  (mitochondrion)
   Genes: Q09669 or Q9P6I8 or P00332 or Q9P6I8 or P78870
   Evidence: PMID 12499363

20. alcohol acetyltransferase (ethanol) (r_0159), EC 2.3.1.84
   acetyl-CoA + ethanol → CoA + ethyl acetate  (cytosol)
   Genes: Q09710
   Evidence: PMID 12957907

21. ethyl acetate-hydrolyzing esterase (r_0369), EC 3.1.-.-
   ethyl acetate + H2O → acetate + ethanol + H+  (cytosol)
   Genes: O74648
   Evidence: PMID 10855721